One subsystem of Serinicoccus-marinus (paromita98/RECONSTRUCTION-OF-GENOME-SCALE-METABOLIC-MODEL), a genome-scale metabolic model of Serinicoccus marinus: 33 reactions and 1 gene.

- ATP + CoA + Butyrate -> PPi + H+ + AMP + Butyryl-CoA in the cytosol. Butanoate:CoA ligase (AMP-forming) (EC 6.2.1.3), encoded by NZ_CP043808_1_2898746_2900320. KEGG R01176; MetaNetX MNXR106852.
- ATP + CoA + Palmitate -> PPi + H+ + AMP + Palmitoyl-CoA in the cytosol. Palmitate:CoA ligase (AMP-forming) (EC 6.2.1.3), encoded by NZ_CP043808_1_2898746_2900320. KEGG R01280; MetaNetX MNXR99153.
- ATP + CoA + fa1 -> PPi + AMP + fa1coa in the cytosol. FACOAL140(ISO) (EC 6.2.1.3), encoded by NZ_CP043808_1_2898746_2900320.
- ATP + CoA + fa4 -> PPi + AMP + fa4coa in the cytosol. FACOAL150(anteiso) (EC 6.2.1.3), encoded by NZ_CP043808_1_2898746_2900320.
- ATP + CoA + fa3 -> PPi + AMP + fa3coa in the cytosol. FACOAL150(ISO) (EC 6.2.1.3), encoded by NZ_CP043808_1_2898746_2900320.
- ATP + CoA + fa6 -> PPi + AMP + fa6coa in the cytosol. FACOAL160(ISO) (EC 6.2.1.3), encoded by NZ_CP043808_1_2898746_2900320.
- ATP + CoA + fa12 -> PPi + AMP + fa12coa in the cytosol. FACOAL170(anteiso) (EC 6.2.1.3), encoded by NZ_CP043808_1_2898746_2900320.
- ATP + CoA + fa11 -> PPi + AMP + fa11coa in the cytosol. FACOAL170(ISO) (EC 6.2.1.3), encoded by NZ_CP043808_1_2898746_2900320.
- ATP + CoA + Myristic acid -> PPi + H+ + AMP + Myristoyl-CoA in the cytosol. acyl-coenzyme A ligase (EC 6.2.1.3), encoded by NZ_CP043808_1_2898746_2900320.
- ATP [cytosol] + CoA [cytosol] + H+ [extracellular space] + Decanoate [extracellular space] -> PPi [cytosol] + 2 H+ [cytosol] + AMP [cytosol] + Decanoyl-CoA [cytosol]. fatty-acid-CoA ligase (decanoate transport via vectoral Co-A coupling) (EC 6.2.1.3), encoded by NZ_CP043808_1_2898746_2900320.
- ATP [cytosol] + CoA [cytosol] + H+ [extracellular space] + ddca [extracellular space] -> PPi [cytosol] + 2 H+ [cytosol] + AMP [cytosol] + Lauroyl-CoA [cytosol]. fatty-acid-CoA ligase (dodecanoate transport via vectoral Co-A coupling) (EC 6.2.1.3), encoded by NZ_CP043808_1_2898746_2900320.
- ATP [cytosol] + CoA [cytosol] + H+ [extracellular space] + Myristic acid [extracellular space] -> PPi [cytosol] + 2 H+ [cytosol] + AMP [cytosol] + Myristoyl-CoA [cytosol]. fatty-acid-CoA ligase (tetradecanoate transport via vectoral Co-A coupling) (EC 6.2.1.3), encoded by NZ_CP043808_1_2898746_2900320.
- ATP [cytosol] + CoA [cytosol] + H+ [extracellular space] + tetradecenoate [extracellular space] -> PPi [cytosol] + H+ [cytosol] + AMP [cytosol] + Tetradecenoyl-CoA [cytosol]. fatty-acid-CoA ligase (tetradecenoate transport via vectoral Co-A coupling) (EC 6.2.1.3), encoded by NZ_CP043808_1_2898746_2900320.
- ATP [cytosol] + CoA [cytosol] + H+ [extracellular space] + Palmitate [extracellular space] -> PPi [cytosol] + 2 H+ [cytosol] + AMP [cytosol] + Palmitoyl-CoA [cytosol]. fatty-acid-CoA ligase (hexadecanoate transport via vectoral Co-A coupling) (EC 6.2.1.3), encoded by NZ_CP043808_1_2898746_2900320.
- ATP [cytosol] + CoA [cytosol] + H+ [extracellular space] + hexadecenoate [extracellular space] -> PPi [cytosol] + H+ [cytosol] + AMP [cytosol] + Hexadecenoyl-CoA [cytosol]. fatty-acid-CoA ligase (hexadecenoate transport via vectoral Co-A coupling) (EC 6.2.1.3), encoded by NZ_CP043808_1_2898746_2900320.
- ATP [cytosol] + CoA [cytosol] + H+ [extracellular space] + ocdca [extracellular space] -> PPi [cytosol] + 2 H+ [cytosol] + AMP [cytosol] + strcoa [cytosol]. fatty-acid-CoA ligase (octadecanoate transport via vectoral Co-A coupling) (EC 6.2.1.3), encoded by NZ_CP043808_1_2898746_2900320.
- ATP [cytosol] + CoA [cytosol] + H+ [extracellular space] + octadecenoate [extracellular space] -> PPi [cytosol] + H+ [cytosol] + AMP [cytosol] + Octadecenoyl-CoA [cytosol]. fatty-acid-CoA ligase (octadecenoate transport via vectoral Co-A coupling) (EC 6.2.1.3), encoded by NZ_CP043808_1_2898746_2900320.
- ATP [cytosol] + CoA [cytosol] + H+ [extracellular space] + Hexanoate [extracellular space] -> PPi [cytosol] + 2 H+ [cytosol] + AMP [cytosol] + Hexanoyl-CoA [cytosol]. fatty-acid-CoA ligase (hexanoate transport via vectoral Co-A coupling) (EC 6.2.1.3), encoded by NZ_CP043808_1_2898746_2900320.
- ATP [cytosol] + CoA [cytosol] + H+ [extracellular space] + octanoate [extracellular space] -> PPi [cytosol] + 2 H+ [cytosol] + AMP [cytosol] + Octanoyl-CoA [cytosol]. fatty-acid-CoA ligase (octanoate transport via vectoral Co-A coupling) (EC 6.2.1.3), encoded by NZ_CP043808_1_2898746_2900320.
- ATP + CoA + octanoate -> PPi + H+ + AMP + Octanoyl-CoA in the cytosol. octanoyl-CoA ligase (EC 6.2.1.3), encoded by NZ_CP043808_1_2898746_2900320. MetaNetX MNXR99205.
- ATP + CoA + octadecynoate -> PPi + AMP + Octadecynoyl-CoA in the cytosol. fatty-acid--CoA ligase (octadecynoate) (EC 6.2.1.3), encoded by NZ_CP043808_1_2898746_2900320.
- ATP + CoA + ocdca -> PPi + H+ + AMP + strcoa in the cytosol. acyl-coenzyme A ligase (EC 6.2.1.3), encoded by NZ_CP043808_1_2898746_2900320. MetaNetX MNXR99164.
- ATP + CoA + ddca -> PPi + H+ + AMP + Lauroyl-CoA in the cytosol. acyl-coenzyme A ligase (EC 6.2.1.3), encoded by NZ_CP043808_1_2898746_2900320. MetaNetX MNXR120051.
- ATP + CoA + Decanoate -> PPi + H+ + AMP + Decanoyl-CoA in the cytosol. fatty-acid--CoA ligase (decanoate), peroxisomal (EC 6.2.1.3), encoded by NZ_CP043808_1_2898746_2900320. MetaNetX MNXR118203.
- ATP + CoA + Fatty acid (Iso-C16:1) <-> PPi + H+ + AMP + Iso-C16:1 CoA in the cytosol. fatty-acid--CoA ligase (Iso-C16:1) (EC 6.2.1.3), encoded by NZ_CP043808_1_2898746_2900320.
- ATP + CoA + Fatty acid (Anteiso-C17:1) <-> PPi + H+ + AMP + Anteiso-C17:1 CoA in the cytosol. fatty-acid--CoA ligase (anteiso-C17:1) (EC 6.2.1.3), encoded by NZ_CP043808_1_2898746_2900320.
- ATP + CoA + Fatty acid (Iso-C17:1) <-> PPi + H+ + AMP + Iso-C17:1 CoA in the cytosol. fatty-acid--CoA ligase (Iso-C17:1) (EC 6.2.1.3), encoded by NZ_CP043808_1_2898746_2900320.
- ATP + CoA + fa1 -> PPi + AMP + Iso-C14:0 CoA in the cytosol. fatty-acid--CoA ligase (Iso-C14:0) (EC 6.2.1.3), encoded by NZ_CP043808_1_2898746_2900320.
- ATP + CoA + fa4 -> PPi + AMP + Anteiso-C15:0 CoA in the cytosol. fatty-acid--CoA ligase (anteiso-C15:0) (EC 6.2.1.3), encoded by NZ_CP043808_1_2898746_2900320.
- ATP + CoA + fa3 -> PPi + AMP + Iso-C15:0 CoA in the cytosol. fatty-acid--CoA ligase (Iso-C15:0) (EC 6.2.1.3), encoded by NZ_CP043808_1_2898746_2900320.
- ATP + CoA + fa6 -> PPi + AMP + Iso-C16:0 CoA in the cytosol. fatty-acid--CoA ligase (Iso-C16:0) (EC 6.2.1.3), encoded by NZ_CP043808_1_2898746_2900320.
- ATP + CoA + fa11 -> PPi + AMP + Iso-C17:0 CoA in the cytosol. fatty-acid--CoA ligase (Iso-C17:0) (EC 6.2.1.3), encoded by NZ_CP043808_1_2898746_2900320.
- ATP + CoA + Oleate -> PPi + H+ + AMP + cis-octadec-9-enoyl-coa in the cytosol. acyl coa transferase (c18:1(c9)) (EC 6.2.1.3), encoded by NZ_CP043808_1_2898746_2900320. MetaNetX MNXR122919.

Subsystem: icosapentaenoate biosynthesis III (8-desaturase, mammals)